AGORA2 Enterobacter cloacae subsp dissolvens SDM: Benzoate degradation
Organism: Enterobacter cloacae subsp dissolvens SDM
6 reactions and 5 genes.

1. 4-oxalocrotonate tautomerase, EC 5.3.2.6
   2-Hydroxymuconate ⇌ 4-Oxalocrotonate  (cytosol)
   Genes: WP_014832055.1

2. benzoate 1,2-dioxygenase, EC 1.14.12.10
   benzoate + proton + Nicotinamide adenine dinucleotide - reduced + O2 → cis-1,2-dihydroxycyclohexa-3,5-diene-1-carboxylate + Nicotinamide adenine dinucleotide  (cytosol)
   Genes: LQ108_RS18915 [WP_013098654.1]

3. 1,2-dihydrodihydroxybenzoate dehydrogenase, EC 1.3.1.25
   cis-1,2-dihydroxycyclohexa-3,5-diene-1-carboxylate + Nicotinamide adenine dinucleotide → Catechol + Carbon dioxide + proton + Nicotinamide adenine dinucleotide - reduced  (cytosol)
   Genes: WP_014831044.1

4. Benzoate 1,2-dioxygenase, NADP, EC 1.14.12.10
   benzoate + proton + Nicotinamide adenine dinucleotide phosphate - reduced + O2 → cis-1,2-dihydroxycyclohexa-3,5-diene-1-carboxylate + Nicotinamide adenine dinucleotide phosphate  (cytosol)
   Genes: LQ108_RS18915 [WP_013098654.1]

5. benzoate,NADH:oxygen oxidoreductase (1,2-hydroxylating)
   benzoate + proton + Nicotinamide adenine dinucleotide - reduced + O2 → 1,2-Dihydroxycyclohexa-3,5-diene-1-carboxylate + Nicotinamide adenine dinucleotide  (cytosol)
   Genes: LQ108_RS18915 [WP_013098654.1]

6. 4-carboxymuconolactone decarboxylase, EC 4.1.1.44
   2-Carboxy-2,5-dihydro-5-oxofuran-2-acetate + proton → 5-Oxo-4,5-dihydrofuran-2-acetate + Carbon dioxide  (cytosol)
   Genes: A3UG_RS11585 or WP_014831955.1

Genes: WP_014832055.1, LQ108_RS18915, WP_014831044.1, A3UG_RS11585, WP_014831955.1